Steroid hormone biosynthesis in Pyramidobacter piscolens (metagenomic species pangenome msp_0409)
Subsystem of Gut microbiome atlas model msp_0409, a genome-scale metabolic model of Pyramidobacter piscolens (metagenomic species pangenome msp_0409). It holds 4 reactions.
The model file names no subsystems; reactions are grouped by the subsystem or pathway that their identifiers have in BiGG, VMH, KEGG or MetaCyc, so a group may be only a fragment of its pathway.

reaction | equation | compartment | EC | gene rule | PMID
rxn03301: Cortolone:NAD+ oxidoreductase | NADH + H+ + Urocortisone → NAD + Cortolone | cytosol | 1.1.1.53 | - | -
rxn03304: Cortol:NAD+ oxidoreductase | NADH + H+ + Urocortisol → NAD + Cortol | cytosol | 1.1.1.53 | - | -
rxn03313: 3alpha,20alpha,21-Trihydroxy-5beta-pregnane-11-one:NAD+ | NADH + H+ + 5beta-Pregnane-3alpha,21-diol-11,20-dione → NAD + 3alpha,20alpha,21-Trihydroxy-5beta-pregnane-11-one | cytosol | 1.1.1.53 | - | -
rxn03316: Pregnanediol:NAD+ oxidoreductase | NADH + H+ + 3alpha-Hydroxy-5beta-pregnane-20-one → NAD + Diol | cytosol | 1.1.1.53 | - | -